AGORA2 Staphylococcus aureus subsp aureus CIG1769: Tryptophan metabolism
Organism: Staphylococcus aureus subsp aureus CIG1769
9 reactions and 14 genes.

1. Acetyl Coenzyme A C-Acetyltransferase, EC 2.3.1.9
   2 Acetyl-CoA ⇌ Acetoacetyl-CoA + CoA  (cytosol)
   Genes: (DH39_RS08665 or DH39_RS10310 or DH39_RS09270) or (DH39_RS10310 or DH39_RS09270)

2. anthranilate synthase, EC 4.1.3.27
   chorismate + L-glutamine → anthranilate + L-glutamate + H+ + Pyruvate  (cytosol)
   Genes: 931440.3.2591_2.peg or 931440.3.2592_1.peg

3. anthranilate phosphoribosyltransferase, EC 2.4.2.18
   anthranilate + 5-Phospho-alpha-D-ribose 1-diphosphate → Diphosphate + N-(5-Phospho-D-ribosyl)anthranilate  (cytosol)
   Genes: 931440.3.2590_5.peg

4. phosphoribosylanthranilate isomerase, EC 5.3.1.24
   N-(5-Phospho-D-ribosyl)anthranilate ⇌ 1-(2-Carboxyphenylamino)-1-deoxy-D-ribulose 5-phosphate  (cytosol)
   Genes: 931440.3.2588_6.peg

5. indole-3-glycerol-phosphate synthase, EC 4.1.1.48
   1-(2-Carboxyphenylamino)-1-deoxy-D-ribulose 5-phosphate + H+ → C-(3-Indolyl)-glycerol 3-phosphate + CO2 + H2O  (cytosol)
   Genes: 931440.3.2589_9.peg

6. tryptophan synthase (indoleglycerol phosphate), EC 4.2.1.20
   C-(3-Indolyl)-glycerol 3-phosphate + L-serine → Glyceraldehyde 3-phosphate + H2O + L-tryptophan  (cytosol)
   Genes: 931440.3.2586_10.peg or 931440.3.2587_11.peg

7. (1S,2R)-1-C-(indol-3-yl)glycerol 3-phosphate, EC 4.2.1.20
   C-(3-Indolyl)-glycerol 3-phosphate ⇌ Glyceraldehyde 3-phosphate + Indole  (cytosol)
   Genes: DH39_RS17270 and DH39_RS17265

8. tryptophan synthase (indole), EC 4.2.1.122, 4.2.1.20
   Indole + L-serine → H2O + L-tryptophan  (cytosol)
   Genes: DH39_RS17270 and DH39_RS17265

9. anthranilate synthase 2, EC 4.1.3.27
   chorismate + Ammonium → anthranilate + H2O + H+ + Pyruvate  (cytosol)
   Genes: DH39_RS17295 and DH39_RS17290

Genes: DH39_RS08665, DH39_RS10310, DH39_RS09270, 931440.3.2590_5.peg, 931440.3.2591_2.peg, 931440.3.2592_1.peg, DH39_RS17295, DH39_RS17290, 931440.3.2589_9.peg, 931440.3.2588_6.peg, 931440.3.2586_10.peg, 931440.3.2587_11.peg, DH39_RS17270, DH39_RS17265